One subsystem of AGORA2 Salmonella enterica subsp enterica serovar Agona str 62 H 72, a genome-scale metabolic model of Salmonella enterica subsp enterica serovar Agona str 62 H 72, version 2.01: 5 reactions and 6 genes.

1. Dimethylallyltranstransferase, EC 2.5.1.1
   Dimethylallyl diphosphate + Isopentenyl diphosphate -> Geranyl diphosphate + Diphosphate  (cytosol)
   Genes: (SA62_RS11050 or WP_001047354.1) and unknown gene and (WP_000348074.1 or SA62_RS20850) and unknown gene

2. Geranyltranstransferase, EC 2.5.1.10
   Geranyl diphosphate + Isopentenyl diphosphate -> Farnesyl diphosphate + Diphosphate  (cytosol)
   Genes: (unknown gene and (WP_000348074.1 or SA62_RS20850) and unknown gene and (SA62_RS11050 or WP_001047354.1)) or (WP_000348074.1 or SA62_RS20850)

3. Farnesyltranstransferase, EC 2.5.1.29
   Farnesyl diphosphate + Isopentenyl diphosphate -> 2-trans,6-trans,10-trans-geranylgeranyl diphosphate(3-) + Diphosphate  (cytosol)
   Genes: WP_001047354.1 or SA62_RS11050

4. Farnesyltranstransferase (Trans, Trans, Cis-Geranylgeranyl Diphosphate-Generating), EC 2.5.1.-
   Farnesyl diphosphate + Isopentenyl diphosphate -> Diphosphate + trans,trans,cis-Geranylgeranyl diphosphate  (cytosol)
   Genes: SA62_RS27100

5. Squalene epoxidase (nad[c])
   H+ + NADH + O2 + squalene -> (S)-2,3-epoxysqualene + H2O + NAD+  (cytosol)
   Genes: WP_000826828.1

Subsystem: Cholesterol metabolism